Lactobacillus alimentarius DSM 20249 (Tjmoutinho/Lactobacillus): genome-scale metabolic model of Companilactobacillus alimentarius
File 1423720.3.xml in the GitHub repository Tjmoutinho/Lactobacillus.

The model has 975 reactions, 1056 metabolites and 529 genes. Metabolites by compartment: cytosol 950, extracellular 106.
The model file names no subsystems; reactions are grouped by the subsystem or pathway that their identifiers have in BiGG, VMH, KEGG or MetaCyc, so a group may be only a fragment of its pathway.

Subsystems (reactions, genes):
- Reactions with no subsystem: 260, 209
- Transport: 112, 104
- Exchange and demand reactions: 107, 0
- Purine metabolism: 34, 33
- Pyrimidine metabolism: 27, 30
- Glycolysis / Gluconeogenesis: 22, 35
- Porphyrin and chlorophyll metabolism: 17, 4
- Pentose phosphate pathway: 16, 21
- Glycine, serine and threonine metabolism: 16, 16
- Arginine and proline metabolism: 14, 10
- Galactose metabolism: 13, 14
- Pentose and glucuronate interconversions: 12, 17
- Amino sugar and nucleotide sugar metabolism: 11, 12
- Starch and sucrose metabolism: 10, 18
- Pantothenate and CoA biosynthesis: 10, 5
- One carbon pool by folate: 10, 7
- Terpenoid backbone biosynthesis: 9, 8
- Riboflavin metabolism: 8, 7
- Glycerophospholipid metabolism: 8, 7
- Pyruvate metabolism: 8, 8
- Nicotinate and nicotinamide metabolism: 8, 7
- Peptidoglycan biosynthesis: 7, 6
- Propanoate metabolism: 7, 9
- Lysine biosynthesis: 7, 4
- Cysteine and methionine metabolism: 7, 6
- Fructose and mannose metabolism: 7, 7
- Alanine, aspartate and glutamate metabolism: 7, 8
- Glyoxylate and dicarboxylate metabolism: 7, 6
- Naphthalene degradation: 7, 5
- Ubiquinone and other terpenoid-quinone biosynthesis: 7, 2
- Primary bile acid biosynthesis: 6, 3
- Vitamin B6 metabolism: 6, 3
- Fatty acid elongation: 6, 1
- Anthocyanin biosynthesis: 6, 1
- Thiamine metabolism: 6, 5
- Folate biosynthesis: 4, 2
- Methane metabolism: 4, 5
- Retinol metabolism: 4, 5
- Histidine metabolism: 4, 4
- Valine, leucine and isoleucine degradation: 4, 2
- Glutathione metabolism: 4, 4
- Sphingolipid metabolism: 3, 8
- Citrate cycle (TCA cycle): 3, 2
- Phosphonate and phosphinate metabolism: 3, 3
- Drug metabolism - other enzymes: 3, 3
- Nitrogen metabolism: 3, 2
- Geraniol degradation: 3, 1
- Carbon fixation in photosynthetic organisms: 3, 5
- Ascorbate and aldarate metabolism: 3, 2
- Isoquinoline alkaloid biosynthesis: 3, 1
- Streptomycin biosynthesis: 3, 3
- Drug metabolism - cytochrome P450: 3, 4
- Tryptophan metabolism: 3, 2
- Fatty acid biosynthesis: 3, 3
- D-Glutamine and D-glutamate metabolism: 3, 3
- Limonene and pinene degradation: 2, 1
- glycerol-3-phosphate to cytochrome bo oxidase electron transfer: 2, 1
- Taurine and hypotaurine metabolism: 2, 5
- Inositol phosphate metabolism: 2, 1
- Fatty Acid Degradation: 2, 5
- Steroid biosynthesis: 2, 1
- Valine, leucine and isoleucine biosynthesis: 2, 1
- Arachidonic acid metabolism: 2, 1
- Ether lipid metabolism: 2, 1
- Polycyclic aromatic hydrocarbon degradation: 2, 1
- Lysine degradation: 2, 1
- Chloroalkane and chloroalkene degradation: 2, 4
- Aminobenzoate degradation: 2, 1
- Flavone and flavonol biosynthesis: 2, 2
- Butanoate metabolism: 2, 4
- D-Alanine metabolism: 2, 2
- Carotenoid biosynthesis: 2, 2
- Glycerolipid metabolism: 2, 7
- Glycosphingolipid biosynthesis - ganglio series: 2, 4
- Benzoate degradation: 2, 2
- long-chain fatty acid activation: 2, 3
- Tyrosine metabolism: 2, 5
- glycine betaine biosynthesis IV (from glycine): 2, 0
- superpathway of chorismate metabolism: 2, 0
- S-adenosyl-L-methionine cycle I: 1, 1
- (aminomethyl)phosphonate degradation: 1, 1
- 2-deoxy-D-glucose 6-phosphate degradation: 1, 2
- pyruvate fermentation to opines: 1, 1
- Phenylalanine metabolism: 1, 1
- poly(ribitol phosphate) wall teichoic acid biosynthesis I (B. subtilis): 1, 1
- fructan biosynthesis: 1, 1
- glycerol degradation I: 1, 2
- citrate lyase activation: 1, 1
- Clavulanic acid biosynthesis: 1, 2
- Synthesis and degradation of ketone bodies: 1, 1
- Phenylalanine, tyrosine and tryptophan biosynthesis: 1, 2
- Lipoic acid metabolism: 1, 4
- rubber biosynthesis: 1, 1
- sophoraflavanone G biosynthesis: 1, 1
- glycerol degradation V: 1, 3
- heterolactic fermentation: 1, 3
- ATP biosynthesis: 1, 4
- Lipopolysaccharide biosynthesis: 1, 1
- superpathway of methylglyoxal degradation: 1, 2
- dibenzothiophene desulfurization: 1, 1
- lactose degradation II: 1, 3
- Cyanoamino acid metabolism: 1, 1
- Metabolism of xenobiotics by cytochrome P450: 1, 4
- L-methionine salvage from L-homocysteine: 1, 1
- L-lysine biosynthesis V: 1, 1
- Atrazine degradation: 1, 2
- superpathway of cytosolic glycolysis (plants), pyruvate dehydrogenase and TCA cycle: 1, 1
- C5-Branched dibasic acid metabolism: 1, 1
- sedoheptulose bisphosphate bypass: 1, 2
- pentose phosphate pathway (oxidative branch) I: 1, 1
- 2'-deoxymugineic acid phytosiderophore biosynthesis: 1, 1
- superpathway of pentose and pentitol degradation: 1, 2
- L-isoleucine degradation I: 1, 0
- L-leucine degradation I: 1, 0
- enterobacterial common antigen biosynthesis: 1, 0

Biomass reaction GramPositiveBiomass auto biomass: 41.2914 ATP + 0.00793966 NAD + 0.00793966 NADP + 0.00793966 CoA + 0.00793966 FAD + 0.00793966 Pyridoxal phosphate + 0.00793966 S-Adenosyl-L-methionine + 0.261005 L-Glutamate + 0.00793966 Heme + 0.00793966 Mn2+ + 0.409331 Glycine + 0.00793966 Zn2+ + 0.267561 L-Alanine + 0.0424026 GTP + 0.323695 L-Lysine + 0.148326 L-Aspartate + 0.00793966 GSH + 0.00793966 Sulfate + 0.193398 L-Arginine + 0.0261242 CTP + 0.261005 L-Glutamine + 0.216753 L-Serine + 0.00793966 TPP + 0.00793966 Cu2+ + 0.113498 L-Methionine + 0.0282247 UTP + 0.00793966 Ca2+ + 0.0544956 L-Tryptophan + 0.176189 L-Phenylalanine + 41.257 H+ + 0.11104 L-Tyrosine + 0.056954 L-Cysteine + 0.00793966 Tetrahydrofolate + 0.00793966 Cl- + 0.34746 L-Leucine + 0.0173655 dATP + 0.00793966 Putrescine + 0.0819482 L-Histidine + 0.161028 L-Proline + 0.148326 L-Asparagine + 0.00793966 Co2+ + 0.307716 L-Valine + 0.186842 L-Threonine + 0.00793966 Calomide + 0.00793966 10-Formyltetrahydrofolate + 0.00793966 K+ + 0.00793966 Riboflavin + 0.00951193 dGTP + 0.00793966 Mg + 0.00793966 Spermidine + 0.270429 L-Isoleucine + 0.00793966 5-Methyltetrahydrofolate + 0.00951193 dCTP + 0.0173655 TTP + 0.00793966 Siroheme + 0.00180606 Bactoprenyl diphosphate + 0.00793966 Fe2+ + 0.00793966 fe3 + 0.00180606 tcam + 0.00793966 ACP + 0.00793966 2-Demethylmenaquinone 8 + 0.00793966 Menaquinone 8 + 0.00858713 phosphatidylethanolamine dioctadecanoyl + 0.00858713 Phosphatidylglycerol dioctadecanoyl + 0.00793966 Ubiquinone-8 + 0.00180606 Peptidoglycan polymer (n subunits) + 0.00180606 glycerol teichoic acid (n=45), linked, unsubstituted + 0.00180606 glycerol teichoic acid (n=45), linked, D-ala substituted + 0.00180606 glycerol teichoic acid (n=45), linked, glucose substituted + 0.00858713 Diisoheptadecanoylphosphatidylethanolamine + 0.00858713 Dianteisoheptadecanoylphosphatidylethanolamine + 0.00858713 Diisoheptadecanoylphosphatidylglycerol + 0.00858713 Dianteisoheptadecanoylphosphatidylglycerol + 0.00180606 Stearoyllipoteichoic acid (n=24), linked, unsubstituted + 0.00180606 Isoheptadecanoyllipoteichoic acid (n=24), linked, unsubstituted + 0.00180606 Anteisoheptadecanoyllipoteichoic acid (n=24), linked, unsubstituted + 0.00180606 Stearoyllipoteichoic acid (n=24), linked, glucose substituted + 0.00180606 Isoheptadecanoyllipoteichoic acid (n=24), linked, glucose substituted + 0.00180606 Anteisoheptadecanoyllipoteichoic acid (n=24), linked, glucose substituted + 0.00180606 Stearoyllipoteichoic acid (n=24), linked, N-acetyl-D-glucosamine + 0.00180606 Isoheptadecanoyllipoteichoic acid (n=24), linked, N-acetyl-D-glucosamine + 0.00180606 Anteisoheptadecanoyllipoteichoic acid (n=24), linked, N-acetyl-D-glucosamine + 0.00180606 Stearoyllipoteichoic acid (n=24), linked, D-alanine substituted + 0.00180606 Isoheptadecanoyllipoteichoic acid (n=24), linked, D-alanine substituted + 0.00180606 Anteisoheptadecanoyllipoteichoic acid (n=24), linked, D-alanine substituted + 0.00858713 Stearoylcardiolipin (B. subtilis) + 0.00858713 Isoheptadecanoylcardiolipin (B. subtilis) + 0.00858713 Anteisoheptadecanoylcardiolipin (B. subtilis) + Protein biosynthesis + DNA replication + RNA transcription => 45.354 H2O + 41.257 ADP + 41.2491 Phosphate + 0.184901 PPi + 0.00793966 Dimethylbenzimidazole + 0.00793966 Cobinamide + Biomass + 0.00793966 apo-ACP + 0.00722423 Peptidoglycan polymer (n-1 subunits)